One subsystem of 479117.4 (emmamglass/ProbioticsAndWomensHealth), a genome-scale metabolic model of Brevibacterium ravenspurgense: 11 reactions and 17 genes.
The model file names no subsystems; reactions are grouped by the subsystem or pathway that their identifiers have in BiGG, VMH, KEGG or MetaCyc, so a group may be only a fragment of its pathway.
The model names genes by KEGG entries, such as bri:FDF13_13475. These are probably homologs, not this organism's own genes.

1. (S)-2,3,4,5-tetrahydropyridine-2,6-dicarboxylate:NAD(P)+ oxidoreductase, EC 1.3.1.26
   tetrahydrodipicolinate + NAD <=> Dihydrodipicolinate + NADH + H+  (cytosol)
   Genes: bri:FDF13_13475

2. (S)-2,3,4,5-tetrahydropyridine-2,6-dicarboxylate:NAD(P)+ oxidoreductase, EC 1.3.1.26
   NADP + tetrahydrodipicolinate <=> NADPH + H+ + Dihydrodipicolinate  (cytosol)
   Genes: bri:FDF13_13475

3. N-Succinyl-L-2,6-Diaminoheptanedioate:2-Oxoglutarate Amino-Transferase, EC 2.6.1.17
   N-Succinyl-L-2,6-diaminopimelate + 2-Oxoglutarate <=> N-Succinyl-L-2-amino-6-oxopimelate + L-Glutamate  (cytosol)
   Genes: bri:FDF13_09260 or blut:EW640_01410

4. 2-Aminoadipic Aminotransferase, EC 2.6.1.39
   L-2-Aminoadipate + 2-Oxoglutarate <=> L-Glutamate + 2-Oxoadipate  (cytosol)
   Genes: sti:Sthe_2225 or rta:Rta_05390 or bri:FDF13_02590 or dgi:Desgi_0526

5. Succinyl-Coa:2,3,4,5-Tetrahydropyridine-2,6-Dicarboxylate N-Succinyltransferase, EC 2.3.1.117
   H2O + Succinyl-CoA + tetrahydrodipicolinate <=> N-Succinyl-L-2-amino-6-oxopimelate + CoA  (cytosol)

6. N-Succinyl-LL-2,6-diaminoheptanedioate amidohydrolase, EC 3.5.1.18
   N-Succinyl-L-2,6-diaminopimelate + H2O <=> Succinate + LL-2,6-Diaminopimelate  (cytosol)
   Genes: smn:SMA_1759 or ntr:B0W44_10750 or psub:Pelsub_P2781

7. DAPE, EC 5.1.1.7
   LL-2,6-Diaminopimelate <=> meso-2,6-Diaminopimelate  (cytosol)
   Genes: bri:FDF13_13370

8. Udp-N-Acetylmuramoyl-L-Alanyl-D-Glutamate:(L)-Meso-2,6-Diaminoheptanedioate Gamma-Ligase (Adp-Forming), EC 6.3.2.13
   meso-2,6-Diaminopimelate + UDP-N-acetylmuramoyl-L-alanyl-D-glutamate + ATP => UDP-N-acetylmuramoyl-L-alanyl-D-gamma-glutamyl-meso-2-6-diaminopimelate + ADP + Phosphate + H+  (cytosol)
   Genes: blut:EW640_01940

9. UDP-N-acetylmuramoyl-L-alanyl-D-glutamyl-meso-2,6-diaminopimeloyl-D-alanyl-D-alanine synthetase, EC 6.3.2.10, 6.3.2.15
   Ala-Ala + ATP + UDP-N-acetylmuramoyl-L-alanyl-D-gamma-glutamyl-meso-2-6-diaminopimelate <=> UDP-N-acetylmuramoyl-L-alanyl-D-glutamyl-6-carboxy-L-lysyl-D-alanyl- D-alanine + ADP + Phosphate + H+  (cytosol)
   Genes: blut:EW640_01945 or net:Neut_0908

10. DAP-decarboxylase, EC 4.1.1.20
   H+ + meso-2,6-Diaminopimelate => L-Lysine + CO2  (cytosol)
   Genes: caer:CSV91_01285 or bri:FDF13_09350

11. meso-2,6-diaminoheptanedioate:NADP+ oxidoreductase (deaminating), EC 1.4.1.16
   H2O + NADP + meso-2,6-Diaminopimelate <=> L-2-Amino-6-oxopimelate + NADPH + NH3 + H+  (cytosol)
   Genes: mick:B1A86_00009455

Subsystem: Lysine biosynthesis